Path2Models BMID000000142802: Lysine biosynthesis
Organism: Listeria monocytogenes SLCC5850
17 reactions and 18 genes.
The model assigns no subsystems; reactions are grouped by the KEGG pathway of their KEGG reaction, so a group may be only a fragment of its pathway. Arrows are two-way because the pipeline did not curate directions.

1. ATP:L-aspartate 4-phosphotransferase, EC 2.7.2.4
   ATP + L-aspartate(1-) <-> 4-phosphonato-L-aspartic acid(2-) + ADP  (intracellular)
   Genes: LMOSLCC5850_1225 or LMOSLCC5850_1495 or LMOSLCC5850_2379

2. L-Aspartate-4-semialdehyde:NADP+ oxidoreductase (phosphorylating), EC 1.2.1.11
   H(+) + 4-phosphonato-L-aspartic acid(2-) + NADPH <-> L-aspartate 4-semialdehyde + NADP(+) + phosphate  (intracellular)
   Genes: LMOSLCC5850_1496

3. L-Homoserine:NAD+ oxidoreductase, EC 1.1.1.3
   H(+) + NADH(2-) + L-aspartate 4-semialdehyde <-> L-homoserine zwitterion + NAD(+)  (intracellular)
   Genes: LMOSLCC5850_2551

4. L-homoserine:NADP+ oxidoreductase, EC 1.1.1.3
   H(+) + L-aspartate 4-semialdehyde + NADPH <-> L-homoserine zwitterion + NADP(+)  (intracellular)
   Genes: LMOSLCC5850_2551

5. 2,3,4,5-Tetrahydrodipicolinate:NADP+ oxidoreductase, EC 1.3.1.26
   H(+) + NADPH + (S)-2,3-dihydrodipicolinate <-> (S)-2,3,4,5-tetrahydrodipicolinate(2-) + NADP(+)  (intracellular)
   Genes: LMOSLCC5850_1969

6. LysW-gamma-L-alpha-aminoadipate 6-semialdehyde:NADP+ 6-oxidoreductase (phosphorylating), EC 1.2.1.-
   H(+) + LysW-gamma-L-alpha-aminoadipyl 6-phosphate + NADPH <-> 2 H(+) + LysW-gamma-L-alpha-aminoadipate 6-semialdehyde + NADP(+) + phosphate  (intracellular)
   Genes: LMOSLCC5850_0016

7. 2,3,4,5-Tetrahydrodipicolinate:NAD+ oxidoreductase, EC 1.3.1.26
   H(+) + NADH(2-) + (S)-2,3-dihydrodipicolinate <-> (S)-2,3,4,5-tetrahydrodipicolinate(2-) + NAD(+)  (intracellular)
   Genes: LMOSLCC5850_1969

8. Acetyl-CoA:L-2,3,4,5-tetrahydrodipicolinate N2-acetyltransferase, EC 2.3.1.89
   H2O + acetyl-CoA(4-) + (S)-2,3,4,5-tetrahydrodipicolinate(2-) <-> CoA + (S)-2-acetamido-6-oxopimelate(2-)  (intracellular)
   Genes: LMOSLCC5850_1017

9. R04467, EC 2.6.1.-
   (S)-2-acetamido-6-oxopimelate(2-) + L-glutamate <-> N-acetyl-LL-2,6-diaminopimelate(1-) + 2-oxoglutarate  (intracellular)
   Genes: LMOSLCC5850_1012

10. N6-Acetyl-LL-2,6-diaminoheptanedioate amidohydrolase, EC 3.5.1.47
   acetate + (2S,6S)-2,6-diaminopimelic acid dizwitterion <-> N-acetyl-LL-2,6-diaminopimelate(1-) + H2O  (intracellular)
   Genes: LMOSLCC5850_1018

11. L-aspartate-4-semialdehyde hydro-lyase [adding pyruvate and cyclizing; (2S,4S)-4-hydroxy-2,3,4,5-tetrahydrodipicolinate-forming], EC 4.3.3.-, 4.3.3.7
   pyruvate + L-aspartate 4-semialdehyde <-> H(+) + H2O + (4S)-4-hydroxy-2,3,4,5-tetrahydro-(2S)-dipicolinate  (intracellular)
   Genes: LMOSLCC5850_1494

12. UDP-N-acetylmuramoyl-L-alanyl-D-glutamyl-meso-2,6-diaminoheptanedioate:D-alanyl-D-alanine ligase(ADP-forming), EC 6.3.2.10, 6.3.2.15
   H(+) + UDP-N-acetylmuramoyl-L-alanyl-D-glutamyl-6-carboxy-L-lysyl-D-alanyl-D-alanine + ADP + phosphate <-> UDP-N-acetylmuramoyl-L-alanyl-D-gamma-glutamyl-meso-2,6-diaminoheptanedioate(4-) + ATP + D-alanyl-D-alanine  (intracellular)
   Genes: LMOSLCC5850_0855

13. UDP-N-acetylmuramoyl-L-alanyl-D-glutamate:(L)-meso-2,6-diaminoheptanedioate gamma-ligase (ADP-forming), EC 6.3.2.13
   H(+) + UDP-N-acetylmuramoyl-L-alanyl-D-gamma-glutamyl-meso-2,6-diaminoheptanedioate(4-) + ADP + phosphate <-> ATP + meso-2,6-diaminopimelic acid dizwitterion + UDP-N-acetylmuramoyl-L-alanyl-D-glutamate(4-)  (intracellular)
   Genes: LMOSLCC5850_2100

14. LL-2,6-Diaminoheptanedioate 2-epimerase, EC 5.1.1.7
   (2S,6S)-2,6-diaminopimelic acid dizwitterion <-> meso-2,6-diaminopimelic acid dizwitterion  (intracellular)
   Genes: LMOSLCC5850_2080

15. meso-2,6-diaminoheptanedioate carboxy-lyase (L-lysine-forming), EC 4.1.1.20
   H(+) + meso-2,6-diaminopimelic acid dizwitterion <-> CO(2) + L-lysinium(1+)  (intracellular)
   Genes: LMOSLCC5850_2013

16. N-Succinyl-LL-2,6-diaminoheptanedioate amidohydrolase, EC 3.5.1.18
   succinate(2-) + (2S,6S)-2,6-diaminopimelic acid dizwitterion <-> N-(3-carboxylatopropionyl)-LL-2,6-diaminopimelate(2-) + H2O  (intracellular)
   Genes: LMOSLCC5850_0257 or LMOSLCC5850_1685

17. 2-Hydroxybutane-1,2,4-tricarboxylate hydro-lyase, EC 4.2.1.114, 4.2.1.36, 4.2.1.79
   H2O + but-1-ene-1,2,4-tricarboxylate <-> (2R)-homocitrate  (intracellular)
   Genes: LMOSLCC5850_1706

Genes: LMOSLCC5850_1225, LMOSLCC5850_1495, LMOSLCC5850_2379, LMOSLCC5850_1496, LMOSLCC5850_2551, LMOSLCC5850_0855, LMOSLCC5850_1494, LMOSLCC5850_1969, LMOSLCC5850_1017, LMOSLCC5850_1012, LMOSLCC5850_1018, LMOSLCC5850_0257, LMOSLCC5850_1685, LMOSLCC5850_2080, LMOSLCC5850_2013, LMOSLCC5850_2100, LMOSLCC5850_1706, LMOSLCC5850_0016